# Cardiolipin Biosynthesis CL(10:0/i-13:0/a-15:0/a-25:0) (SMP0180821)

Organism: Homo sapiens
Category: Metabolite Pathway / Metabolic

## Description
Cardiolipin (CL) is an important component of the inner mitochondrial membrane where it constitutes about 20% of the total lipid composition. It is essential for the optimal function of numerous enzymes that are involved in mitochondrial energy metabolism (Wikipedia). Cardiolipin biosynthesis occurs mainly in the mitochondria, but there also exists an alternative synthesis route for CDP-diacylglycerol that takes place in the endoplasmic reticulum. This second route may supplement this pathway. All membrane-localized enzymes are coloured dark green in the image. First, dihydroxyacetone phosphate (or glycerone phosphate) from glycolysis is used by the cytosolic enzyme glycerol-3-phosphate dehydrogenase [NAD(+)] to synthesize sn-glycerol 3-phosphate. Second, the mitochondrial outer membrane enzyme glycerol-3-phosphate acyltransferase esterifies an acyl-group to the sn-1 position of sn-glycerol 3-phosphate to form 1-acyl-sn-glycerol 3-phosphate (lysophosphatidic acid or LPA). Third, the enzyme 1-acyl-sn-glycerol-3-phosphate acyltransferase converts LPA into phosphatidic acid (PA or 1,2-diacyl-sn-glycerol 3-phosphate) by esterifying an acyl-group to the sn-2 position of the glycerol backbone. PA is then transferred to the inner mitochondrial membrane to continue cardiolipin synthesis. Fourth, magnesium-dependent phosphatidate cytidylyltransferase catalyzes the conversion of PA into CDP-diacylglycerol. Fifth, CDP-diacylglycerol--glycerol-3-phosphate 3-phosphatidyltransferase synthesizes phosphatidylglycerophosphate (PGP). Sixth, phosphatidylglycerophosphatase and protein-tyrosine phosphatase dephosphorylates PGP to form phosphatidylglycerol (PG). Last, cardiolipin synthase catalyzes the synthesis of cardiolipin by transferring a phosphatidyl group from a second CDP-diacylglycerol to PG. It requires a divalent metal cation cofactor.

## Reactions among these elements
1. Dihydroxyacetone phosphate + NADH => Glycerol 3-phosphate + NAD; enzyme: Glycerol-3-phosphate dehydrogenase [NAD(+)], cytoplasmic (GPD1)
2. Decanoyl-CoA + Glycerol 3-phosphate => Coenzyme A + LysoPA(10:0/0:0); enzyme: Glycerol-3-phosphate acyltransferase (GPAM), glycerol-3-phosphate acyltransferase
3. LysoPA(10:0/0:0) + Isotridecanoyl-CoA => Coenzyme A + PA(10:0/i-13:0); enzyme: 1-Acyl-sn-glycerol-3-phosphate acyltransferase epsilon

## Proteins
Glycerol-3-phosphate dehydrogenase [NAD(+)], cytoplasmic (GPD1, P21695); 1-Acyl-sn-glycerol-3-phosphate acyltransferase epsilon (AGPAT5, Q9NUQ2); Phosphatidate cytidylyltransferase 2 (CDS2, O95674); CDP-diacylglycerol--glycerol-3-phosphate 3-phosphatidyltransferase, mitochondrial (PGS1, Q32NB8); Phosphatidylglycerophosphatase and protein-tyrosine phosphatase 1 (PTPMT1, Q8WUK0); Cardiolipin synthase (CRLS1, Q9UJA2); Glycerol-3-phosphate acyltransferase

## Genes in the diagram
GPAM

## Metabolites
CDP-DG(a-15:0/a-25:0); Coenzyme A; Cytidine monophosphate; Cytidine triphosphate; Decanoyl-CoA; Dihydroxyacetone phosphate; Glycerol 3-phosphate; Hydrogen Ion; Isotridecanoyl-CoA; LysoPA(10:0/0:0); NAD; NADH; PA(10:0/i-13:0); PG(16:0/16:0); Phosphate; Pyrophosphate; Water

## References
PMID 16678169, PMID 21173190, PMID 22409430, PMID 18238778, PMID 16460752, PMID 24549054, PMID 7772607, PMID 14702039, PMID 17974005